MAGs_co_7478 (ParkinsonLab/ChickenGIT_modeling): LNT-DEGRADATION
Organism: an organism or community that the file does not name
9 reactions and 5 genes.

reaction | equation | compartment | EC | gene rule | PMID
rxn05598_c0: ATP phosphohydrolase (disaccharide-importing) | H2O [cytosol] + ATP [cytosol] + LACT [extracellular space] => ADP [cytosol] + Phosphate [cytosol] + H+ [cytosol] + LACT [cytosol] | several | 3.6.3.18 | MAGs_co_7478_fna69_1192_2331 or MAGs_co_7478_fna84_2707_1577 | -
rxn00816_c0: Lactose galactohydrolase | H2O + LACT => D-Glucose + Galactose | cytosol | 3.2.1.23 | MAGs_co_7478_fna62_6199_4349 | -
rxn15230_c0: Lactose galactohydrolase | H2O + LACT => Galactose + ALPHA-D-GLUCOSE | cytosol | 3.2.1.23 | MAGs_co_7478_fna62_6199_4349 | -
rxn05608_c0: ATP phosphohydrolase (disaccharide-importing) | H2O [cytosol] + ATP [cytosol] + Amylotriose [extracellular space] => ADP [cytosol] + Phosphate [cytosol] + H+ [cytosol] + Amylotriose [cytosol] | several | 3.6.3.18, 7.5.2.2 | MAGs_co_7478_fna31_1617_2672 or MAGs_co_7478_fna69_1192_2331 or MAGs_co_7478_fna84_2707_1577 | -
rxn10833_c0: ATP phosphohydrolase (disaccharide-importing) | H2O [cytosol] + ATP [cytosol] + Maltoheptaose [extracellular space] => ADP [cytosol] + Phosphate [cytosol] + H+ [cytosol] + Maltoheptaose [cytosol] | several | 3.6.3.18 | MAGs_co_7478_fna69_1192_2331 or MAGs_co_7478_fna84_2707_1577 | -
rxn10839_c0: ATP phosphohydrolase (disaccharide-importing) | H2O [cytosol] + ATP [cytosol] + TRHL [extracellular space] => ADP [cytosol] + Phosphate [cytosol] + H+ [cytosol] + TRHL [cytosol] | several | 3.6.3.18 | MAGs_co_7478_fna69_1192_2331 or MAGs_co_7478_fna84_2707_1574 | -
rxn18552_c0: ATP phosphohydrolase (disaccharide-importing) | H2O [cytosol] + ATP [cytosol] + Stachyose [extracellular space] => ADP [cytosol] + Phosphate [cytosol] + H+ [cytosol] + Stachyose [cytosol] | several | 3.6.3.18 | MAGs_co_7478_fna69_1192_2331 or MAGs_co_7478_fna84_2707_1577 | -
rxn90005_c0: ATP phosphohydrolase (lbeta-lactose importing) | H2O [cytosol] + ATP [cytosol] + beta-Lactose [extracellular space] => ADP [cytosol] + Phosphate [cytosol] + H+ [cytosol] + beta-Lactose [cytosol] | several | 3.6.3.18, 7.5.2.2 | MAGs_co_7478_fna69_1192_2331 or MAGs_co_7478_fna84_2707_1577 | -
rxn90009_c0: Lacto-N-biose ABC transporter | H2O [cytosol] + ATP [cytosol] + Lacto-N-biose [extracellular space] => ADP [cytosol] + Phosphate [cytosol] + H+ [cytosol] + Lacto-N-biose [cytosol] | several | 3.6.3.18, 7.5.2.2 | MAGs_co_7478_fna69_1192_2331 or MAGs_co_7478_fna84_2707_1577 | -

Genes: MAGs_co_7478_fna62_6199_4349, MAGs_co_7478_fna69_1192_2331, MAGs_co_7478_fna84_2707_1577, MAGs_co_7478_fna31_1617_2672, MAGs_co_7478_fna84_2707_1574